A KEGG organism pathway
Organism: Gordonia sp. PS3 (Prokaryotes > Bacteria > Actinomycetota > Gordonia)
Genes are placed on KEGG's reference pathway by orthology. The organism may not use every step.
Only part of this genome's gene assignments is listed here.

[Genes]
ACE11G_06915: ArsA-related P-loop ATPase [K01551; EC 7.3.2.7, 7.3.-.-]
ffs (ACE11G_01270): signal recognition particle 4.5S RNA [K01983]
secA (ACE11G_04145): (GenBank) preprotein translocase subunit SecA [K03070; EC 7.4.2.8]
secA2 (ACE11G_08045): (GenBank) accessory Sec system translocase SecA2 [K03070; EC 7.4.2.8]
secE (ACE11G_14940): preprotein translocase subunit SecE [K03073]
secF (ACE11G_09455): preprotein translocase subunit SecF [K03074]
secG (ACE11G_09190): preprotein translocase subunit SecG [K03075]
secY (ACE11G_03980): preprotein translocase subunit SecY [K03076]
lepB (ACE11G_10610): (GenBank) signal peptidase I [K03100; EC 3.4.21.89]
lspA (ACE11G_07130): (GenBank) signal peptidase II [K03101; EC 3.4.23.36]
lspA (ACE11G_08390): (GenBank) signal peptidase II [K03101; EC 3.4.23.36]
ffh (ACE11G_10655): (GenBank) signal recognition particle protein [K03106; EC 3.6.5.4]
ftsY (ACE11G_10690): fused signal recognition particle receptor [K03110]
tatA (ACE11G_08740): sec-independent protein translocase protein TatA [K03116]
tatB (ACE11G_11940): sec-independent protein translocase protein TatB [K03117]
tatC (ACE11G_08735): sec-independent protein translocase protein TatC [K03118]
yajC (ACE11G_09465): preprotein translocase subunit YajC [K03210]
yidC (ACE11G_00025): YidC/Oxa1 family membrane protein insertase [K03217]
ACE11G_01965: signal peptidase I [K13280; EC 3.4.21.89]
ACE11G_01975: signal peptidase I [K13280; EC 3.4.21.89]
ACE11G_05300: peptidase S26 [K13280; EC 3.4.21.89]
ACE11G_05310: signal peptidase I [K13280; EC 3.4.21.89]

Name of this pathway: Protein export - Gordonia sp. PS3
KEGG pathway gop03060
Class: Genetic Information Processing > Folding, sorting and degradation
